Propanoate metabolism - Acinetobacter baumannii AB031
KEGG pathway abaa00640
Organism: Acinetobacter baumannii AB031 (Prokaryotes > Bacteria > other Gammaproteobacteria > Acinetobacter)
The steps and any description are KEGG's general ones. This genome's genes are matched to them by orthology.
Class: Metabolism > Carbohydrate metabolism

Methylcitrate cycle (module M00982, complete in this genome)
Step 1: Oxaloacetate + Propanoyl-CoA <=> 2-Methylcitrate. 2-Methylcitrate + CoA <=> Propanoyl-CoA + Oxaloacetate + H2O (R00931, EC 2.3.3.5). Catalysed by 2-methylcitrate synthase: IX88_02695.
Step 2: 2-Methylcitrate => 2-Methyl-trans-aconitate. 2-Methylcitrate <=> 2-Methyl-trans-aconitate + H2O (R11263, EC 4.2.1.117). Catalysed by 2-methylcitrate dehydratase (2-methyl-trans-aconitate forming): IX88_02700.
Step 3: 2-Methyl-trans-aconitate <=> (Z)-But-2-ene-1,2,3-tricarboxylate (R11264, EC 5.3.3.-). Catalysed by 2-methylaconitate isomerase: IX88_16980.
Step 4: (Z)-But-2-ene-1,2,3-tricarboxylate <=> (2S,3R)-3-Hydroxybutane-1,2,3-tricarboxylate. (2S,3R)-3-Hydroxybutane-1,2,3-tricarboxylate <=> (Z)-But-2-ene-1,2,3-tricarboxylate + H2O (R04425, EC 4.2.1.99). Catalysed by aconitate hydratase 2 / 2-methylisocitrate dehydratase: IX88_13185; aconitate hydratase A / 2-methylisocitrate dehydratase: IX88_04975.
Step 5: (2S,3R)-3-Hydroxybutane-1,2,3-tricarboxylate <=> Succinate. (2S,3R)-3-Hydroxybutane-1,2,3-tricarboxylate <=> Pyruvate + Succinate (R00409, EC 4.1.3.30). Catalysed by isocitrate/methylisocitrate lyase: IX88_07055; methylisocitrate lyase: prpB (IX88_02690).
Step 6: Succinate => Fumarate. Quinone + Succinate <=> Hydroquinone + Fumarate (R02164, EC 1.3.5.1). Catalysed by succinate dehydrogenase flavoprotein subunit: IX88_16705; succinate dehydrogenase iron-sulfur subunit: sdhB (IX88_16700); succinate dehydrogenase cytochrome b subunit: IX88_16715; succinate dehydrogenase membrane anchor subunit: IX88_16710.
Step 7: Fumarate => (S)-Malate. (S)-Malate <=> Fumarate + H2O (R01082, EC 4.2.1.2). Catalysed by fumarate hydratase, class I: IX88_04705; fumarate hydratase, class II: IX88_12160.
Step 8: (S)-Malate => Oxaloacetate. (S)-Malate + NAD+ <=> Oxaloacetate + NADH + H+ (R00342, EC 1.1.1.37). Catalysed by malate dehydrogenase: IX88_18070. Alternatively: (S)-Malate + Quinone <=> Oxaloacetate + Hydroquinone (R00361, EC 1.1.5.4). Catalysed by malate dehydrogenase (quinone): IX88_06635.

Further reactions
* Propanoyl-CoA <=> Propenoyl-CoA. Electron-transferring flavoprotein + Propanoyl-CoA <=> Reduced electron-transferring flavoprotein + Propenoyl-CoA (R04432, EC 1.3.8.1). Catalysed by butyryl-CoA dehydrogenase: IX88_02830.
* Propenoyl-CoA <=> 3-Hydroxypropionyl-CoA. 3-Hydroxypropionyl-CoA <=> Propenoyl-CoA + H2O (R03045, EC 4.2.1.17). Catalysed by enoyl-CoA hydratase: IX88_02835, IX88_08735; 3-hydroxyacyl-CoA dehydrogenase / enoyl-CoA hydratase / 3-hydroxybutyryl-CoA epimerase: IX88_17450; 3-hydroxyacyl-CoA dehydrogenase / enoyl-CoA hydratase / 3-hydroxybutyryl-CoA epimerase / enoyl-CoA isomerase: fadB (IX88_03830).
* 3-Oxopropanoate => Acetyl-CoA. 3-Oxopropanoate + CoA + NAD+ <=> Acetyl-CoA + CO2 + NADH + H+ (R00705, EC 1.2.1.18, 1.2.1.27). Catalysed by malonate-semialdehyde dehydrogenase (acetylating) / methylmalonate-semialdehyde dehydrogenase: IX88_02815, IX88_13800.
* 3-Oxopropanoate => Acetyl-CoA. 3-Oxopropanoate + CoA + NADP+ <=> Acetyl-CoA + CO2 + NADPH + H+ (R00706, EC 1.2.1.18). Catalysed by malonate-semialdehyde dehydrogenase (acetylating) / methylmalonate-semialdehyde dehydrogenase: IX88_02815, IX88_13800.
* Propanoyl-CoA => (S)-Methylmalonyl-CoA. ATP + Propanoyl-CoA + HCO3- <=> ADP + Orthophosphate + (S)-Methylmalonyl-CoA (R01859, EC 6.4.1.3). Catalysed by acetyl-CoA/propionyl-CoA/long-chain acyl-CoA carboxylase, biotin carboxylase, biotin carboxyl carrier protein: IX88_08520.
* Propanoyl-CoA <=> Propionyladenylate. Propionyladenylate + CoA <=> AMP + Propanoyl-CoA (R00926, EC 6.2.1.1). Catalysed by acetyl-CoA synthetase: IX88_01325, IX88_02825, IX88_13275.
* Propionyladenylate <=> Propanoate. ATP + Propanoate <=> Diphosphate + Propionyladenylate (R01354, EC 6.2.1.1). Catalysed by acetyl-CoA synthetase: IX88_01325, IX88_02825, IX88_13275.
* Propanoyl phosphate <=> Propanoyl-CoA. Propanoyl-CoA + Orthophosphate <=> Propanoyl phosphate + CoA (R00921, EC 2.3.1.8). Catalysed by phosphate acetyltransferase: IX88_04710.
* Enzyme N6-(dihydrolipoyl)lysine => Enzyme N6-(lipoyl)lysine. Enzyme N6-(dihydrolipoyl)lysine + NAD+ <=> Enzyme N6-(lipoyl)lysine + NADH + H+ (R07618, EC 1.8.1.4). Catalysed by dihydrolipoyl dehydrogenase: IX88_10470, IX88_16685, IX88_17845.
* Propanoate <=> Propanoyl phosphate. ATP + Propanoate <=> ADP + Propanoyl phosphate (R01353, EC 2.7.2.1). Catalysed by acetate kinase: IX88_04715.
* 3-Oxopropanoate <=> beta-Alanine. L-Alanine + 3-Oxopropanoate <=> Pyruvate + beta-Alanine (R00907, EC 2.6.1.18). Catalysed by beta-alanine--pyruvate transaminase: IX88_13805.
* beta-Alanine <=> 3-Oxopropanoate. beta-Alanine + 2-Oxoglutarate <=> 3-Oxopropanoate + L-Glutamate (R00908, EC 2.6.1.19). Catalysed by 4-aminobutyrate aminotransferase: IX88_01185.
* Acetyl-CoA => Malonyl-CoA. ATP + Acetyl-CoA + HCO3- <=> ADP + Orthophosphate + Malonyl-CoA (R00742, EC 6.4.1.2). Catalysed by acetyl-CoA carboxylase, biotin carboxylase subunit: IX88_12285; acetyl-CoA carboxylase carboxyl transferase subunit alpha: IX88_05245; acetyl-CoA carboxylase carboxyl transferase subunit beta: IX88_17520; acetyl-CoA carboxylase biotin carboxyl carrier protein: IX88_12280; acetyl-CoA/propionyl-CoA/long-chain acyl-CoA carboxylase, biotin carboxylase, biotin carboxyl carrier protein: IX88_08520.
* (S)-Methylmalonate semialdehyde => Propanoyl-CoA. (S)-Methylmalonate semialdehyde + CoA + NAD+ <=> Propanoyl-CoA + CO2 + NADH + H+ (R00935, EC 1.2.1.27). Catalysed by malonate-semialdehyde dehydrogenase (acetylating) / methylmalonate-semialdehyde dehydrogenase: IX88_02815, IX88_13800.
* Succinate <=> Succinyl-CoA. ATP + Succinate + CoA <=> ADP + Orthophosphate + Succinyl-CoA (R00405, EC 6.2.1.5). Catalysed by succinyl-CoA synthetase alpha subunit: IX88_16675; succinyl-CoA synthetase beta subunit: sucC (IX88_16680).

Modules complete in this genome
* Methylcitrate cycle (M00982)
